One subsystem of Generated by homology with MetaCyc database (JunGeng/Microbiota-D3), a genome-scale metabolic model of Alistipes shahii WAL 8301: 10 reactions and 10 genes.

reaction | equation | compartment | EC | gene rule | PMID
fructose-bisphosphate aldolase;fructose-1,6-bisphosphate aldolase;D-fructose-1,6-bisphosphate D-glyceraldehyde-3-phosphate-lyase (glycerone-phosphate-forming);fructose bisphosphate aldolase;D-fructose 1,6-bisphosphate aldolase | beta-D-fructose 1,6-bisphosphate ⇌ glycerone phosphate + D-glyceraldehyde 3-phosphate | system | 4.1.2.13 | NQ492_RS15790 | -
triose phosphate isomerase;D-glyceraldehyde-3-phosphate aldose-ketose-isomerase;triosephosphate isomerase;triose-phosphate isomerase | D-glyceraldehyde 3-phosphate ⇌ glycerone phosphate | system | 5.3.1.1 | tpiA | -
glyceraldehyde-3-phosphate dehydrogenase;NAD-dependent glyceraldehyde-3-phosphate dehydrogenase;NAD+-dependent glyceraldehyde-3-phosphate dehydrogenase;glyceraldehyde 3-phosphate dehydrogenase | D-glyceraldehyde 3-phosphate + NAD+ + phosphate ⇌ 3-phospho-D-glyceroyl-phosphate + NADH + H+ | system | 1.2.1.12 | gap | -
phosphoglycerate kinase;3-phosphoglycerate kinase | ATP + 3-phospho-D-glycerate ⇌ ADP + 3-phospho-D-glyceroyl-phosphate | system | 2.7.2.3 | NQ492_RS07690 or tpiA | -
2,3-bisphosphoglycerate-independent phosphoglycerate mutase;2,3-bisphosphoglycerate-dependent phosphoglycerate mutase;cofactor-independent phosphoglycerate mutase | 2-phospho-D-glycerate ⇌ 3-phospho-D-glycerate | system | 5.4.2.12 | gpmI | -
enolase;phosphoglycerate enolase;phosphopyruvate hydratase | 2-phospho-D-glycerate ⇌ phosphoenolpyruvate + H2O | system | 4.2.1.11 | eno | -
phosphohexose isomerase;phosphoglucose isomerase;glucose-6-phosphate isomerase;Glucose-6-phosphate isomerase;glucose 6-phosphate isomerase | D-glucose-6-phosphate ⇌ beta-D-fructofuranose 6-phosphate | system | 5.3.1.9 | NQ492_RS04775 | -
malate dehydrogenase (oxaloacetate-decarboxylating) (NADP+) | (S)-malate + NADP+ → CO2 + NADPH + pyruvate | system | 1.1.1.40 | NQ492_RS02470 | -
malate dehydrogenase;malate dehydrogenase (NAD-linked);malate dehydrogenase (NAD) | (S)-malate + NAD+ ⇌ NADH + oxaloacetate + H+ | system | 1.1.1.37 | mdh | -
phosphoenolpyruvate carboxykinase (ATP) | ATP + oxaloacetate → ADP + CO2 + phosphoenolpyruvate | system | 4.1.1.49 | pckA | -

Genes: gap, NQ492_RS15790, gpmI, eno, tpiA, NQ492_RS07690, NQ492_RS04775, pckA, NQ492_RS02470, mdh

Subsystem: gluconeogenesis I